One subsystem of Leaf67 (apachecolab/GEM-Generation-Pipeline), a genome-scale metabolic model of an organism or community that the file does not name: 5 reactions and 6 genes.

reaction | equation | compartment | EC | gene rule | PMID
3-oxoadipyl-CoA thiolase | CoA + 3-Oxoadipyl-CoA => Acetyl-CoA + Succinyl-CoA | cytosol | 2.3.1.16, 2.3.1.174 | WP_056001381.1 | -
Protocatechuate 3 4 dioxygenase | 3,4-Dihydroxybenzoate + O_2 => Cis,cis-Butadiene-1,2,4-tricarboxylate + 2 H+ | cytosol | 1.13.11.3 | WP_056001369.1 and WP_056001372.1 | -
3 carboxy cis cis muconate cycloisomerase | Cis,cis-Butadiene-1,2,4-tricarboxylate + H+ => 4-Carboxymuconolactone | cytosol | 5.5.1.2 | WP_056001375.1 | -
4 carboxymuconolactone decarboxylase | 4-Carboxymuconolactone + H+ => 5-Oxo-4,5-dihydrofuran-2-acetate + CO_2 | cytosol | 4.1.1.44 | - | -
3-oxoadipate enol-lactone hydrolase | 5-Oxo-4,5-dihydrofuran-2-acetate + H_2O => 3-Oxoadipate + H+ | cytosol | 3.1.1.24 | WP_055998184.1 or WP_056001378.1 | -

Genes: WP_056001381.1, WP_056001375.1, WP_055998184.1, WP_056001378.1, WP_056001369.1, WP_056001372.1

Subsystem: Benzoate degradation